A KEGG organism pathway
Organism: Neisseria meningitidis NZ-05/33 (serogroup B) (Prokaryotes > Bacteria > Betaproteobacteria > Neisseria)
Projected from a reference pathway through KEGG orthologs, so not all of it need apply to this organism.

## Reactions
- 2-Hydroxymuconate <=> gamma-Oxalocrotonate (R03966, EC 5.3.2.6). Catalysed by 4-oxalocrotonate tautomerase: NMBNZ0533_1452.
- 2-Hydroxy-5-methyl-cis,cis-muconate <=> 2-Oxo-5-methyl-cis-muconate (R05389, EC 5.3.2.6). Catalysed by 4-oxalocrotonate tautomerase: NMBNZ0533_1452.
- Phenol => 4-Hydroxybenzoate. 4-Hydroxybenzoate <=> Phenol + CO2 (R01238, EC 4.1.1.61). Catalysed by flavin prenyltransferase: ubiX (NMBNZ0533_0381).
- 4-Hydroxyphenylacetate => 3,4-Dihydroxyphenylacetate. 4-Hydroxyphenylacetate + Oxygen + NADH + H+ <=> 3,4-Dihydroxyphenylacetate + NAD+ + H2O (R02698, EC 1.14.14.9). Catalysed by flavin reductase (NADH): hpaC (NMBNZ0533_0480).
- 1-Hydroxymethylnaphthalene => 1-Naphthaldehyde. 1-Hydroxymethylnaphthalene + NAD+ <=> 1-Naphthaldehyde + NADH + H+ (R06917, EC 1.1.1.1). Catalysed by S-(hydroxymethyl)glutathione dehydrogenase / alcohol dehydrogenase: adhC (NMBNZ0533_1293); alcohol dehydrogenase, propanol-preferring: NMBNZ0533_0584.
- (2-Naphthyl)methanol => 2-Naphthaldehyde. (2-Naphthyl)methanol + NAD+ <=> 2-Naphthaldehyde + NADH + H+ (R06927, EC 1.1.1.1). Catalysed by S-(hydroxymethyl)glutathione dehydrogenase / alcohol dehydrogenase: adhC; alcohol dehydrogenase, propanol-preferring: NMBNZ0533_0584.

The pathway described above: Degradation of aromatic compounds - Neisseria meningitidis NZ-05/33 (serogroup B)
KEGG pathway nmz01220
Class: Pathway map

Microorganisms are known to be capable of degrading diverse chemical substances including man-made chemicals in the environment that are mostly aromatic compounds. This diagram illustrates combination patterns of reaction modules for biodegradation of aromatic compounds, consisting of three main types of ring dihydroxylation modules, followed by meta- or ortho-cleavage modules, together with an optional preprocessing module for converting methyl group to carboxyl group on the aromatic ring.
